One subsystem of iCbes, Genome-scale metabolic model of Cladicellulosiruptor bescii (zhanglab/GEM-iCbes), a genome-scale metabolic model of an organism or community that the file does not name: 8 reactions and 7 genes.

reaction | equation | compartment | EC | gene rule | PMID
1-(5-phospho-D-ribosyl)-ATP:diphosphate phospho-alpha-D-ribosyl-transferase | Diphosphate + 1-(5-Phospho-D-ribosyl)-ATP ⇌ ATP + H+ + 5-Phospho-alpha-D-ribose 1-diphosphate | cytosol | 2.4.2.17 | Athe_1479 | -
L-histidinol-phosphate phosphohydrolase | H2O + L-Histidinol phosphate ⇌ Orthophosphate + L-Histidinol | cytosol | 3.1.3.15 | Athe_1711 | -
5-Amino-2-oxopentanoate:2-oxoglutarate aminotransferase | 2-Oxoglutarate + L-Histidinol phosphate ⇌ L-Glutamate + 3-(Imidazol-4-yl)-2-oxopropyl phosphate | cytosol | 2.6.1.9 | Athe_1477 | -
D-erythro-1-(Imidazol-4-yl)glycerol 3-phosphate hydro-lyase | D-erythro-1-(Imidazol-4-yl)glycerol 3-phosphate ⇌ H2O + 3-(Imidazol-4-yl)-2-oxopropyl phosphate | cytosol | 4.2.1.19 | Athe_1476 | -
Phosphoribosyl-ATP pyrophosphohydrolase | H2O + 1-(5-Phospho-D-ribosyl)-ATP ⇌ Diphosphate + 2 H+ + Phosphoribosyl-AMP | cytosol | 3.6.1.31 | Athe_1472 | -
1-(5-phospho-D-ribosyl)-AMP 1,6-hydrolase | H2O + Phosphoribosyl-AMP ⇌ 5-(5-Phospho-D-ribosylaminoformimino)-1-(5-phosphoribosyl)-imidazole-4-carboxamide | cytosol | 3.5.4.19 | Athe_1472 | -
N-(5'-phospho-D-ribosylformimino)-5-amino-1- (5''-phospho-D-ribosyl)-4-imidazolecarboxamide ketol-isomerase | 5-(5-Phospho-D-ribosylaminoformimino)-1-(5-phosphoribosyl)-imidazole-4-carboxamide ⇌ N-(5'-Phospho-D-1'-ribulosylformimino)-5-amino-1-(5''-phospho-D-ribosyl)-4-imidazolecarboxamide | cytosol | 5.3.1.16 | Athe_1474 | -
L-glutamine amidohydrolase | Ammonia + N-(5'-Phospho-D-1'-ribulosylformimino)-5-amino-1-(5''-phospho-D-ribosyl)-4-imidazolecarboxamide → H2O + D-erythro-1-(Imidazol-4-yl)glycerol 3-phosphate + 1-(5'-Phosphoribosyl)-5-amino-4-imidazolecarboxamide | cytosol | 4.3.2.10 | Athe_1473 | -

Subsystem: "Histidine metabolism"